PlantCoreMetabolism v1.3.0 (NAMlab/PlantEd): polyhydroxybutyratebiosynthesis
Organism: an organism or community that the file does not name
3 reactions.

reaction | equation | compartment | EC | gene rule | PMID
ACETYL-COA-ACETYLTRANSFER-RXN:Acetyl-CoA C-acetyltransferase | ACETOACETYL-COA + CO-A -> 2 ACETYL-COA | peroxisome | 2.3.1.9 | - | -
ACETYL-COA-ACETYLTRANSFER-RXN:Acetyl-CoA C-acetyltransferase | ACETOACETYL-COA + CO-A -> 2 ACETYL-COA | peroxisome | 2.3.1.9 | - | -
ACETYL-COA-ACETYLTRANSFER-RXN:Acetyl-CoA C-acetyltransferase | ACETOACETYL-COA + CO-A -> 2 ACETYL-COA | peroxisome | 2.3.1.9 | - | -